De Novo Triacylglycerol Biosynthesis TG(22:5(7Z,10Z,13Z,16Z,19Z)/22:6(4Z,7Z,10Z,13Z,16Z,19Z)/24:1(15Z)) (SMP0092411, PW093432)

Organism: Rattus norvegicus
Category: Metabolic

Summary
A triglyceride (TG, triacylglycerol, TAG, or triacylglyceride) is an ester derived from glycerol and three fatty acids. Triglycerides are the main constituents of body fat in humans and other animals, as well as vegetable fat. They are also present in the blood to enable the bidirectional transference of adipose fat and blood glucose from the liver, and are a major component of human skin oils (Wikipedia). De novo biosynthesis of triglycerides is also known as the phosphatidic acid pathway, and it is mainly associated with the liver and adipose tissue. All membrane-localized enzymes are coloured dark green in the image. First, dihydroxyacetone phosphate (or glycerone phosphate) from glycolysis is used by the cytosolic enzyme glycerol-3-phosphate dehydrogenase [NAD(+)] to synthesize sn-glycerol 3-phosphate. Second, the mitochondrial outer membrane enzyme glycerol-3-phosphate acyltransferase esterifies an acyl-group to the sn-1 position of sn-glycerol 3-phosphate to form 1-acyl-sn-glycerol 3-phosphate (lysophosphatidic acid or LPA). The next three steps are localized to the endoplasmic reticulum membrane. The enzyme 1-acyl-sn-glycerol-3-phosphate acyltransferase converts LPA into phosphatidic acid (1,2-diacyl-sn-glycerol 3-phosphate) by esterifying an acyl-group to the sn-2 position of the glycerol backbone. Next, magnesium-dependent phosphatidate phosphatase catalyzes the conversion of phosphatidic acid into diacylglycerol. Last, the enzyme diacylglycerol O-acyltransferase synthesizes triacylglycerol from diacylglycerol and a fatty acyl-CoA.

Steps
1. NADH + Dihydroxyacetone phosphate + Hydrogen Ion => NAD + Glycerol 3-phosphate; catalysed by Glycerol-3-phosphate dehydrogenase [NAD(+)], cytoplasmic (Gpd1l)
2. Clupanodonoyl-CoA + Glycerol 3-phosphate => Coenzyme A + LPA(22:5(7Z,10Z,13Z,16Z,19Z)/0:0); catalysed by Glycerol-3-phosphate acyltransferase 2, mitochondrial (Gpat2)
3. Transport: LPA(22:5(7Z,10Z,13Z,16Z,19Z)/0:0) [Mitochondrial Outer Membrane] => LPA(22:5(7Z,10Z,13Z,16Z,19Z)/0:0) [Endoplasmic Reticulum Membrane]
4. Docosahexaenoyl-CoA + LPA(22:5(7Z,10Z,13Z,16Z,19Z)/0:0) => Coenzyme A + PA(22:5(7Z,10Z,13Z,16Z,19Z)/22:6(4Z,7Z,10Z,13Z,16Z,19Z)); catalysed by 1-acylglycerol-3-phosphate O-acyltransferase 1
5. Water + PA(22:5(7Z,10Z,13Z,16Z,19Z)/22:6(4Z,7Z,10Z,13Z,16Z,19Z)) => DG(22:5(7Z,10Z,13Z,16Z,19Z)/22:6(4Z,7Z,10Z,13Z,16Z,19Z)/0:0) + Phosphate; catalysed by Lipin 2
6. Nervonoyl-CoA + DG(22:5(7Z,10Z,13Z,16Z,19Z)/22:6(4Z,7Z,10Z,13Z,16Z,19Z)/0:0) => Coenzyme A + TG(22:5(7Z,10Z,13Z,16Z,19Z)/22:6(4Z,7Z,10Z,13Z,16Z,19Z)/24:1(15Z)); catalysed by Diacylglycerol O-acyltransferase (Dgat1)

Linked pathways
Glycolysis via Dihydroxyacetone phosphate

Proteins
Glycerol-3-phosphate dehydrogenase [NAD(+)] (Gpd1l, D3ZAP9); Glycerol-3-phosphate acyltransferase 2, mitochondrial (Gpat2, D3ZI76); 1-acylglycerol-3-phosphate O-acyltransferase 1; Lipin 2; Diacylglycerol O-acyltransferase 1 (Dgat1, Q9ERM3)

Metabolites
Clupanodonoyl-CoA; Coenzyme A; DG(22:5(7Z,10Z,13Z,16Z,19Z)/22:6(4Z,7Z,10Z,13Z,16Z,19Z)/0:0); Dihydroxyacetone phosphate; Docosahexaenoyl-CoA; Glycerol 3-phosphate; Hydrogen Ion; LPA(22:5(7Z,10Z,13Z,16Z,19Z)/0:0); NAD; NADH; Nervonoyl-CoA; PA(22:5(7Z,10Z,13Z,16Z,19Z)/22:6(4Z,7Z,10Z,13Z,16Z,19Z)); Phosphate; TG(22:5(7Z,10Z,13Z,16Z,19Z)/22:6(4Z,7Z,10Z,13Z,16Z,19Z)/24:1(15Z)); Water